glutaminyl-tRNAgln biosynthesis via transamidation in an organism or community that the file does not name
Subsystem of L_lactis_310 (DriesClose/Validation-PaRMMoSaHN), a genome-scale metabolic model of an organism or community that the file does not name. It holds 3 reactions and 3 genes.

reaction | equation | compartment | EC | gene rule | PMID
L-Glutamine amidohydrolase | H2O + L-Glutamine → L-Glutamate + NH3 | cytosol | 3.5.1.38, 3.5.1.2 | MAHDIM_06835 and MAHDIM_08320 | -
L-Glutamate:tRNA(Glu) ligase (AMP-forming) | ATP + L-Glutamate + tRNA-Glu → PPi + H+ + AMP + L-Glutamyl-tRNA-Glu | cytosol | 6.1.1.17 | MAHDIM_11790 | -
D-Glutamine amidohydrolase | H2O + D-Glutamine → NH3 + D-Glutamate | cytosol | 3.5.1.38, 3.5.1.2 | MAHDIM_06835 and MAHDIM_08320 | -